KBase model GCF_000495935.2: One carbon pool by folate
Organism: Elizabethkingia anophelis NUHP1
7 reactions and 7 genes.
The model file names no subsystems; reactions are grouped by the subsystem or pathway that their identifiers have in BiGG, VMH, KEGG or MetaCyc, so a group may be only a fragment of its pathway.

1. 5-methyltetrahydrofolate:NADP+ oxidoreductase, EC 1.5.1.20
   NADP + 5-Methyltetrahydrofolate <-> NADPH + H+ + 5-10-Methylenetetrahydrofolate  (cytosol)
   Genes: BD94_RS17720

2. 5,10-methylenetetrahydrofolate:NADP+ oxidoreductase, EC 1.5.1.5
   NADP + 5-10-Methylenetetrahydrofolate <-> NADPH + 5-10-Methenyltetrahydrofolate  (cytosol)
   Genes: BD94_RS19170

3. 5,10-Methenyltetrahydrofolate 5-hydrolase(decyclizing), EC 3.5.4.9
   H2O + 5-10-Methenyltetrahydrofolate <-> H+ + 10-Formyltetrahydrofolate  (cytosol)
   Genes: BD94_RS19170

4. 5-methyltetrahydrofolate:NAD+ oxidoreductase, EC 1.5.1.20
   NAD + 5-Methyltetrahydrofolate <-> NADH + H+ + 5-10-Methylenetetrahydrofolate  (cytosol)
   Genes: BD94_RS17720

5. 5-Formyltetrahydrofolate cyclo-ligase (ADP-forming), EC 6.3.3.2
   ATP + 5-Formyltetrahydrofolate -> ADP + Phosphate + 5-10-Methenyltetrahydrofolate  (cytosol)
   Genes: BD94_RS18180

6. 5,6,7,8-Tetrahydrofolate:NADP+ oxidoreductase, EC 1.5.1.3
   NADP + Tetrahydrofolate <-> NADPH + H+ + Dihydrofolate  (cytosol)
   Genes: BD94_RS03875 and BD94_RS16690 and BD94_RS04500 and BD94_RS14560

7. Dihydrofolate:NADP+ oxidoreductase, EC 1.5.1.3
   NADP + Dihydrofolate <-> NADPH + H+ + Folate  (cytosol)
   Genes: BD94_RS03875 and BD94_RS16690 and BD94_RS04500 and BD94_RS14560